678932.3 (emmamglass/ProbioticsAndWomensHealth): Arginine and proline metabolism
Organism: Auritidibacter ignavus
27 reactions and 33 genes.
The model file names no subsystems; reactions are grouped by the subsystem or pathway that their identifiers have in BiGG, VMH, KEGG or MetaCyc, so a group may be only a fragment of its pathway.
The model names genes by KEGG entries, such as aul:DCC27_000230. These are probably homologs, not this organism's own genes.

reaction | equation | compartment | EC | gene rule | PMID
L-erythro-4-Hydroxyglutamate:2-oxoglutarate aminotransferase | (2S,4R)-2-amino-4-hydroxypentanedioate + 2-Oxoglutarate <-> L-Glutamate + (2R)-2-hydroxy-4-oxopentanedioate | cytosol | 2.6.1.1, 2.6.1.23 | aul:DCC27_000230 or leif:HF024_03545 | -
Amino-Acid N-Acetyltransferase | Acetyl-CoA + L-Glutamate -> N-Acetyl-L-glutamate + CoA + H+ | cytosol | 2.3.1.1 | plan:A1s21148_05425 or aul:DCC27_008600 or cpeg:CPELA_01520 or aul:DCC27_004915 or cfl:Cfla_1114 or acp:A2cp1_1084 or ack:C380_10585 | -
ACETYLGLUTKIN-RXN | ATP + N-Acetyl-L-glutamate <-> n-acetylglutamyl-phosphate + ADP | cytosol | 2.7.2.8 | aul:DCC27_004910 | -
N-Acetyl-G-Glutamyl-Phosphate Reductase, Irreversible, Mitochondrial | NADPH + H+ + n-acetylglutamyl-phosphate <-> 2-Acetamido-5-oxopentanoate + NADP + Phosphate | cytosol | 1.2.1.38 | aul:DCC27_004920 | -
2-N-acetyl-L-ornithine:2-oxoglutarate 5-aminotransferase | N-Acetylornithine + 2-Oxoglutarate <-> L-Glutamate + 2-Acetamido-5-oxopentanoate | cytosol | 2.6.1.11 | aul:DCC27_004905 | -
L-Glutamate 5-semialdehyde:NAD+ oxidoreductase | L-Glutamate5-semialdehyde + H2O + NAD <-> NADH + L-Glutamate + 2 H+ | cytosol | 1.2.1.88, 1.5.1.12 | aul:DCC27_011260 or aul:DCC27_011325 | -
2-N-acetyl-L-ornithine:L-glutamate N-acetyltransferase | L-Glutamate + N-Acetylornithine <-> Ornithine + N-Acetyl-L-glutamate | cytosol | 2.3.1.35 | aul:DCC27_004915 | -
L-Ornithine Ammonia-Lyase (Cyclizing; L-Proline-Forming) | Ornithine -> L-Proline + NH3 | cytosol | 4.3.1.12 | car:cauri_1343 | -
1-pyrroline-5-carboxylate reductase | NADP + L-Proline <-> NADPH + 2 H+ + 1-Pyrroline-5-carboxylate | cytosol | 1.5.1.2 | acij:JS278_00711 or aul:DCC27_011930 | -
1-pyrroline-5-carboxylate reductase | NAD + L-Proline <-> NADH + 2 H+ + 1-Pyrroline-5-carboxylate | cytosol | 1.5.1.2 | acij:JS278_00711 or aul:DCC27_011930 | -
Carbamoyl-phosphate:L-ornithine carbamoyltransferase | Ornithine + Carbamoylphosphate -> Phosphate + H+ + Citrulline | cytosol | 2.1.3.3 | aul:DCC27_004900 | -
N-acetyl-L-citrulline amidohydrolase | N-Acetyl-L-citrulline + H2O <-> Acetate + Citrulline | cytosol | 3.5.1.16 | abas:ACPOL_2449 | -
2-N-acetyl-L-ornithine amidohydrolase | H2O + N-Acetylornithine <-> Acetate + Ornithine | cytosol | 3.5.1.14, 3.5.1.16 | abas:ACPOL_2449 | -
ATP-L-glutamate 5-phosphotransferase | ATP + L-Glutamate <-> ADP + L-Glutamyl 5-phosphate | cytosol | 2.7.2.11 | aul:DCC27_002540 | -
Glutamate-5-Semialdehyde Dehydrogenase, Glyoxysome | L-Glutamyl 5-phosphate + NADPH + H+ -> NADP + Phosphate + L-Glutamate5-semialdehyde | cytosol | 1.2.1.41 | aul:DCC27_002545 | -
4-Guanidinobutanamide amidohydrolase | 4-Guanidinobutanamide + H2O -> 4-Guanidinobutanoate + NH3 | cytosol | 3.5.1.4 | lagg:B0E33_10030 or mvq:MYVA_1393 or aul:DCC27_008815 | -
Urea-1-carboxylate amidohydrolase | Allophanate + H2O + 3 H+ -> 2 CO2 + 2 NH3 | cytosol | 3.5.1.54 | acb:A1S_1269 or ndp:E2C04_14660 | -
L-erythro-4-Hydroxyglutamate:NAD+ oxidoreductase | 4-Hydroxy-L-glutamate + NADH + 2 H+ <-> L-4-Hydroxyglutamatesemialdehyde + H2O + NAD | cytosol | 1.5.1.12, 1.5.99.8 | aul:DCC27_011260 or aul:DCC27_011325 | -
Agmatinase | Agmatine + H2O -> Urea + Putrescine | cytosol | 3.5.3.11 | aul:DCC27_008985 | -
Acetyl-Coa:Putrescine N-Acetyltransferase | Putrescine + Acetyl-CoA -> N-Acetylputrescine + CoA + H+ | cytosol | 2.3.1.57 | hav:AT03_15975 or vim:GWK91_10355 | -
Creatinine iminohydrolase | Creatinine + H2O + H+ <-> N-Methylhydantoin + NH3 | cytosol | 3.5.4.1, 3.5.4.21 | sfa:Sfla_2548 | -
HPROa | trans-4-Hydroxy-L-proline + NAD <-> 3-Hydroxy-L-1-pyrroline-5-carboxylate + NADH + 2 H+ | cytosol | 1.5.1.2 | acij:JS278_00711 or aul:DCC27_011930 | -
L-hydroxyproline dehydrogenase (NADP) | NADP + trans-4-Hydroxy-L-proline <-> NADPH + 2 H+ + 3-Hydroxy-L-1-pyrroline-5-carboxylate | cytosol | 1.5.1.2 | acij:JS278_00711 or aul:DCC27_011930 | -
AGMATINE-DEIMINASE-RXN | H2O + Agmatine -> N-Carbamoylputrescine + NH3 | cytosol | 3.5.3.12 | aul:DCC27_011315 | -
N4-Acetylaminobutanal:NAD+ oxidoreductase | N4-Acetylaminobutanal + H2O + NAD <-> 4-Acetamidobutanoate + NADH + 2 H+ | cytosol | 1.2.1.3 | aul:DCC27_008820 or bme:BMEII0141 | -
4-Aminobutyraldehyde:NAD+ oxidoreductase | 4-Aminobutanal + H2O + NADP <-> NADPH + 2 H+ + GABA | cytosol | 1.2.1.3 | aul:DCC27_008820 or bme:BMEII0141 | -
1-pyrroline dehydrogenase | H2O + NAD + 4-Aminobutanal <-> NADH + 2 H+ + GABA | cytosol | 1.2.1.-, 1.2.1.19, 1.2.1.3 | aul:DCC27_008820 or bme:BMEII0141 | -

Genes: aul:DCC27_000230, leif:HF024_03545, plan:A1s21148_05425, aul:DCC27_008600, cpeg:CPELA_01520, aul:DCC27_004915, cfl:Cfla_1114, acp:A2cp1_1084, ack:C380_10585, lagg:B0E33_10030, mvq:MYVA_1393, aul:DCC27_008815, acb:A1S_1269, ndp:E2C04_14660, hav:AT03_15975, vim:GWK91_10355, aul:DCC27_011260, aul:DCC27_011325, aul:DCC27_004910, car:cauri_1343, aul:DCC27_004900, aul:DCC27_008985, sfa:Sfla_2548, aul:DCC27_002545, acij:JS278_00711, aul:DCC27_011930, aul:DCC27_011315, aul:DCC27_004920, aul:DCC27_008820, bme:BMEII0141, aul:DCC27_004905, aul:DCC27_002540, abas:ACPOL_2449